D-Alanine metabolism in Leadbetterella byssophila (strain DSM 17132 / KACC 11308 / 4M15)
Subsystem of Path2Models BMID000000141496, a genome-scale metabolic model of Leadbetterella byssophila (strain DSM 17132 / KACC 11308 / 4M15). It holds 2 reactions and 8 genes.
The model assigns no subsystems; reactions are grouped by the KEGG pathway of their KEGG reaction, so a group may be only a fragment of its pathway. Arrows are two-way because the pipeline did not curate directions.

1. D-alanine:D-alanine ligase (ADP-forming), EC 6.3.2.4
   H(+) + D-alanyl-D-alanine + ADP + phosphate <=> 2 D-alanine zwitterion + ATP  (intracellular)
   Genes: Lbys_3538 or MetaCyc_GHFA_3591_MONOMER

2. alanine racemase, EC 5.1.1.1
   D-alanine zwitterion <=> L-alanine zwitterion  (intracellular)
   Genes: Lbys_1563 or MetaCyc_GHFA_721_MONOMER or MetaCyc_GHFA_1099_MONOMER or MetaCyc_GHFA_2896_MONOMER or MetaCyc_GHFA_3467_MONOMER or MetaCyc_GHFA_1584_MONOMER

Genes: Lbys_3538, MetaCyc_GHFA_3591_MONOMER, Lbys_1563, MetaCyc_GHFA_721_MONOMER, MetaCyc_GHFA_1099_MONOMER, MetaCyc_GHFA_2896_MONOMER, MetaCyc_GHFA_3467_MONOMER, MetaCyc_GHFA_1584_MONOMER